Pathway: Streptomycin biosynthesis - Microbacterium sp. PAMC21962
KEGG pathway micp00521
Organism: Microbacterium sp. PAMC21962 (Prokaryotes > Bacteria > Actinomycetota > Microbacterium)
The steps and any description are KEGG's general ones. This genome's genes are matched to them by orthology.
Only part of this genome's gene assignments is listed here.
Class: Metabolism > Biosynthesis of other secondary metabolites

[Reactions]
* dTDP-glucose => dTDP-4-oxo-6-deoxy-D-glucose. dTDP-glucose <=> dTDP-4-oxo-6-deoxy-D-glucose + H2O (R06513, EC 4.2.1.46). Catalysed by dTDP-glucose 4,6-dehydratase: rfbB (KY498_15450).
* D-Glucose 1-phosphate <=> D-Glucose 6-phosphate (R08639, EC 5.4.2.2). Catalysed by phosphoglucomutase: pgm (KY498_09270).
